A KEGG organism pathway
Organism: Francisella tularensis subsp. holarctica FTT_1 (Prokaryotes > Bacteria > other Gammaproteobacteria > Francisella)
The steps and any description are KEGG's general ones. This genome's genes are matched to them by orthology.

[Interactions and regulation (reference wiring, genes placed by orthology)]
  Key: -> activation, -| inhibition, => induced expression, =| repressed expression, --- binding, -+- dissociation, ..> indirect effect, -/- lost interaction, ... state change.
  L-Noradrenaline/L-Adrenaline -> DA46_965 [qseC]
  DA46_965 [qseC] -> DA46_133 [qseB] (phosphorylation)
  Potassium cation -> DA46_843 [kdpD]/DA46_844 [kdpD]
  DA46_843 [kdpD]/DA46_844 [kdpD] -> DA46_845 [kdpE] (phosphorylation)
  DA46_845 [kdpE] => kdpA; DA46_840 [kdpB]/DA46_841 [kdpB]; DA46_842 [kdpC]
  L-Noradrenaline/L-Adrenaline is linked to DA46_965 [qseC] (relation type not given)

[Genes]
  DA46_965: his Kinase A domain protein [K07645; EC 2.7.13.3]
  DA46_133: hypothetical protein [K07666]
  DA46_843: osmosensitive K+ channel His kinase sensor domain protein [K07646; EC 2.7.13.3]
  DA46_844: his Kinase A domain protein [K07646; EC 2.7.13.3]
  DA46_845: hypothetical protein [K07667]
  kdpA (DA46_839): K+-transporting ATPase, A subunit [K01546]
  DA46_840: HAD ATPase, P-type, IC family protein [K01547; EC 7.2.2.6]
  DA46_841: HAD ATPase, P-type, IC family protein [K01547; EC 7.2.2.6]
  DA46_842: K+-transporting ATPase, c chain family protein [K01548]
  dnaA (DA46_742): chromosomal replication initiator protein DnaA [K02313]
  DA46_1798: D-alanyl-D-alanine carboxypeptidase family protein [K07260; EC 3.4.17.14]
  DA46_268: malic enzyme, NAD binding domain protein [K00027; EC 1.1.1.38]
  DA46_822: glutamine synthetase, beta-Grasp domain protein [K01915; EC 6.3.1.2]
  DA46_1253: dicarboxylate symporter family protein [K11103]
  DA46_314: hypothetical protein [K02650]
  DA46_316: hypothetical protein [K02650]
  glsA (DA46_821): glutaminase A [K01425; EC 3.5.1.2]
  DA46_529: bacterial Cytochrome Ubiquinol Oxidase family protein [K00425; EC 7.1.1.7]
  cydB (DA46_530): cytochrome d ubiquinol oxidase, subunit II [K00426; EC 7.1.1.7]
  DA46_961: cytochrome oxidase subunit II family protein [K00426; EC 7.1.1.7]
  DA46_859: outer membrane efflux family protein [K12340]
  yfkJ (DA46_1902): low molecular weight protein-tyrosine-phosphatase yfkJ [K25307; EC 3.1.3.48]

The pathway described above: Two-component system - Francisella tularensis subsp. holarctica FTT_1
KEGG pathway ftc02020
Class: Environmental Information Processing > Signal transduction

Two-component signal transduction systems enable bacteria to sense, respond, and adapt to changes in their environment or in their intracellular state. Each two-component system consists of a sensor protein-histidine kinase (HK) and a response regulator (RR). In the prototypical two-component pathway, the sensor HK phosphorylates its own conserved His residue in response to a signal(s) in the environment. Subsequently, the phosphoryl group of HK is transferred onto a specific Asp residue on the RR. The activated RR can then effect changes in cellular physiology, often by regulating gene expression. Two-component pathways thus often enable cells to sense and respond to stimuli by inducing changes in transcription.
